Path2Models BMID000000140392: genome-scale metabolic model of Desulfomicrobium baculatum (strain DSM 4028 / VKM B-1378)
Generated automatically from KEGG and MetaCyc with the SuBliMinaL Toolbox for the Path2Models project (PMID 24180668). The file also holds 1489 placeholder transport steps without genes, one for each metabolite, which are not listed.

The model has 1524 reactions, 2917 metabolites and 1307 genes. Metabolites by compartment: intracellular 1442, extracellular 1442, biomass 33.
The model assigns no subsystems; reactions are grouped by the KEGG pathway of their KEGG reaction, so a group may be only a fragment of its pathway. Arrows are two-way because the pipeline did not curate directions.

Subsystems (reactions, genes):
- Reactions with no subsystem: 571, 445
- Purine metabolism: 85, 98
- Pyrimidine metabolism: 66, 70
- Arginine and proline metabolism: 53, 70
- Porphyrin and chlorophyll metabolism: 52, 59
- Fatty acid biosynthesis: 44, 12
- Glycolysis / Gluconeogenesis: 39, 87
- Amino sugar and nucleotide sugar metabolism: 37, 54
- Pyruvate metabolism: 34, 77
- Cysteine and methionine metabolism: 32, 36
- Alanine, aspartate and glutamate metabolism: 31, 58
- Glycine, serine and threonine metabolism: 30, 47
- Phenylalanine, tyrosine and tryptophan biosynthesis: 30, 41
- Methane metabolism: 29, 86
- Aminoacyl-tRNA biosynthesis: 27, 58
- Carbon fixation pathways in prokaryotes: 25, 83
- Pentose phosphate pathway: 24, 48
- Citrate cycle (TCA cycle): 24, 42
- Valine, leucine and isoleucine biosynthesis: 24, 28
- Pantothenate and CoA biosynthesis: 23, 37
- One carbon pool by folate: 22, 23
- Nitrogen metabolism: 21, 40
- Glyoxylate and dicarboxylate metabolism: 20, 40
- Carbon fixation in photosynthetic organisms: 19, 40
- Nicotinate and nicotinamide metabolism: 19, 18
- Lysine biosynthesis: 18, 24
- Glycerophospholipid metabolism: 18, 31
- Lipopolysaccharide biosynthesis: 18, 23
- Fructose and mannose metabolism: 17, 34
- Starch and sucrose metabolism: 17, 24
- Ubiquinone and other terpenoid-quinone biosynthesis: 17, 12
- Terpenoid backbone biosynthesis: 16, 17
- Biotin metabolism: 16, 14
- Folate biosynthesis: 16, 12
- Butanoate metabolism: 14, 34
- Peptidoglycan biosynthesis: 14, 23
- Glutathione metabolism: 12, 13
- Riboflavin metabolism: 12, 15
- Galactose metabolism: 11, 13
- Valine, leucine and isoleucine degradation: 11, 16
- Sulfur metabolism: 11, 14
- Thiamine metabolism: 11, 13
- Propanoate metabolism: 10, 11
- Histidine metabolism: 10, 17
- Lysine degradation: 9, 8
- Selenocompound metabolism: 9, 13
- Biosynthesis of unsaturated fatty acids: 8, 11
- beta-Alanine metabolism: 8, 10
- Phenylalanine metabolism: 8, 17
- Benzoate degradation: 8, 5
- Streptomycin biosynthesis: 8, 21
- Vitamin B6 metabolism: 8, 4
- Tyrosine metabolism: 7, 7
- Tryptophan metabolism: 7, 5
- D-Glutamine and D-glutamate metabolism: 6, 28
- Glycerolipid metabolism: 6, 7
- Inositol phosphate metabolism: 5, 7
- Fatty acid degradation: 5, 6
- C5-Branched dibasic acid metabolism: 5, 14
- Pentose and glucuronate interconversions: 4, 8
- Taurine and hypotaurine metabolism: 4, 14
- Tropane, piperidine and pyridine alkaloid biosynthesis: 4, 3
- Phosphonate and phosphinate metabolism: 4, 8
- Polyketide sugar unit biosynthesis: 4, 15
- Cyanoamino acid metabolism: 3, 11
- Glucosinolate biosynthesis: 3, 4
- Butirosin and neomycin biosynthesis: 3, 4
- Chloroalkane and chloroalkene degradation: 3, 4
- Phenylpropanoid biosynthesis: 3, 1
- Styrene degradation: 3, 1
- Atrazine degradation: 3, 2
- Novobiocin biosynthesis: 2, 5
- Isoquinoline alkaloid biosynthesis: 2, 3
- Dioxin degradation: 2, 2
- D-Alanine metabolism: 2, 7
- Naphthalene degradation: 2, 1
- Nitrotoluene degradation: 2, 7
- Lipoic acid metabolism: 2, 2
- Xylene degradation: 2, 2
- Aminobenzoate degradation: 2, 1
- Ascorbate and aldarate metabolism: 1, 2
- Benzoxazinoid biosynthesis: 1, 4
- Biosynthesis of vancomycin group antibiotics: 1, 3
- Tetracycline biosynthesis: 1, 1
- Aflatoxin biosynthesis: 1, 1
- Fatty acid elongation: 1, 5
- Zeatin biosynthesis: 1, 1
- N-Glycan biosynthesis: 1, 1
- Various types of N-glycan biosynthesis: 1, 1
- Biosynthesis of ansamycins: 1, 1
- Ethylbenzene degradation: 1, 1
- Toluene degradation: 1, 1
- Biosynthesis of type II polyketide products: 1, 1
- Polycyclic aromatic hydrocarbon degradation: 1, 0

Biomass reaction BIOMASS_REACTION: glycine + L-tyrosine zwitterion + L-aspartate(1-) + L-lysinium(1+) + L-threonine zwitterion + L-isoleucine zwitterion + L-leucine zwitterion + L-valine zwitterion + L-argininium(1+) + L-asparagine zwitterion + glutamate(1-) + L-glutamine zwitterion + L-proline + L-histidine zwitterion + L-alanine zwitterion + L-serine + L-cysteine zwitterion + L-methionine zwitterion + L-phenylalanine + L-tryptophan zwitterion + AMP + GMP(3-) + CMP + UMP(2-) + dAMP + dGMP(2-) + dCMP(2-) + dTMP + glycogen + ATP => ADP + phosphate + biomass